AGORA2 Streptococcus mutans SA41: Peptide metabolism
Organism: Streptococcus mutans SA41
18 reactions and 3 genes.

reaction | equation | compartment | EC | gene rule | PMID
ALAASP1c: Hydrolysis of L-alanyl-L-aspartate | L-alanyl-L-aspartate + H2O ⇌ L-alanine + L-aspartate | cytosol | 3.4.11.23 | (SMU104_RS05980 or WP_002262966.1) or SMU104_RS04405 | -
ALAGLN1c: Hydrolysis of L-alanyl-L-glutamine | L-alanyl-L-glutamine + H2O ⇌ L-alanine + L-glutamine | cytosol | 3.4.11.23 | (SMU104_RS05980 or WP_002262966.1) or SMU104_RS04405 | -
ALAGLU1c: Hydrolysis of L-alanyl-L-glutamate | L-alanyl-L-glutamate + H2O ⇌ L-alanine + L-glutamate | cytosol | 3.4.11.23 | (SMU104_RS05980 or WP_002262966.1) or SMU104_RS04405 | -
ALAGLY1c: Hydrolysis of L-alanylglycine | L-alanylglycine + H2O ⇌ L-alanine + Glycine | cytosol | 3.4.11.23 | (WP_002262966.1 or SMU104_RS05980) or SMU104_RS04405 | -
ALAHIS1c: Hydrolysis of L-alanyl-L-histidine | L-alanyl-L-histidine + H2O ⇌ L-alanine + L-histidine | cytosol | 3.4.11.23 | (WP_002262966.1 or SMU104_RS05980) or SMU104_RS04405 | -
ALALEU1c: Hydrolysis of L-alanyl-L-leucine | L-alanyl-L-leucine + H2O ⇌ L-alanine + L-leucine | cytosol | 3.4.11.23 | (SMU104_RS05980 or WP_002262966.1) or SMU104_RS04405 | -
ALATHR1c: Hydrolysis of L-alanyl-L-threonine | L-alanyl-L-threonine + H2O ⇌ L-alanine + L-threonine | cytosol | 3.4.11.23 | (WP_002262966.1 or SMU104_RS05980) or SMU104_RS04405 | -
METALA1c: Hydrolysis of L-methionyl-L-alanine | H2O + L-methionyl-L-alanine ⇌ L-alanine + L-methionine | cytosol | 3.4.11.23 | (SMU104_RS05980 or WP_002262966.1) or SMU104_RS04405 | -
GLYMET1c: Hydrolysis of Glycyl-L-methionine | Glycyl-L-methionine + H2O ⇌ Glycine + L-methionine | cytosol | 3.4.11.23 | (WP_002262966.1 or SMU104_RS05980) or SMU104_RS04405 | -
GLYASN1c: Hydrolysis of Glycyl-L-asparagine | Glycyl-L-asparagine + H2O ⇌ L-asparagine + Glycine | cytosol | 3.4.11.23 | (WP_002262966.1 or SMU104_RS05980) or SMU104_RS04405 | -
GLYASP1c: Hydrolysis of Glycyl-L-aspartate | Glycyl-L-aspartate + H2O ⇌ L-aspartate + Glycine | cytosol | 3.4.11.23 | (WP_002262966.1 or SMU104_RS05980) or SMU104_RS04405 | -
GLYGLN1c: Hydrolysis of Glycyl-L-glutamine | Glycyl-L-glutamine + H2O ⇌ L-glutamine + Glycine | cytosol | 3.4.11.23 | (SMU104_RS05980 or WP_002262966.1) or SMU104_RS04405 | -
GLYGLU1c: Hydrolysis of Glycyl-L-glutamate | Glycyl-L-glutamate + H2O ⇌ L-glutamate + Glycine | cytosol | 3.4.11.23 | (WP_002262966.1 or SMU104_RS05980) or SMU104_RS04405 | -
GLYLEUHYDROc: Hydrolysis of Glycylleucine | Glycylleucine + H2O ⇌ Glycine + L-leucine | cytosol | 3.4.11.2 | (SMU104_RS05980 or WP_002262966.1) or SMU104_RS04405 | -
GLYPHEHYc: Hydrolysis of Glycylphenylalanine | Glycylphenylalanine + H2O ⇌ Glycine + L-phenylalanine | cytosol | 3.4.11.2 | (WP_002262966.1 or SMU104_RS05980) or SMU104_RS04405 | -
GLYPROPRO1c: Hydrolysis of Prolylglycine | Glycylproline + H2O ⇌ Glycine + L-proline | cytosol | 3.4.13.18 | (WP_002262966.1 or SMU104_RS05980) or SMU104_RS04405 | -
GLYTYR1c: Hydrolysis of Glycyl-L-tyrosine | Glycyl-L-tyrosine + H2O ⇌ Glycine + L-tyrosine | cytosol | 3.4.11.23 | (WP_002262966.1 or SMU104_RS05980) or SMU104_RS04405 | -
AMPTASEGC: Gly-Cys aminopeptidase | Gly-Cys + H2O → L-cysteine + Glycine | cytosol | - | (SMU104_RS05980 or WP_002262966.1) or SMU104_RS04405 | -